One subsystem of Treg_SpecificModel_matlab (HelikarLab/COMO), a genome-scale metabolic model of Homo sapiens: 481 reactions and 30 genes (part 1 of 5).

1. 12HTACRitr
   12-HT or M-VI, 12-hydroxy tacrolimus [endoplasmic_reticulum] ⇌ 12-HT or M-VI, 12-hydroxy tacrolimus [cytoplasm]

2. Exit of 12-hydroxy tacrolimus into portal blood
   12-HT or M-VI, 12-hydroxy tacrolimus [cytoplasm] ⇌ 12-HT or M-VI, 12-hydroxy tacrolimus [extracellular]
   Note: Tacrolimus is a drug with high permeability to the intestinal membrane ; the low oral dose, its absorption is considered to complete quickly in the upper intestine after oral administration. The authors have shown that tacrolimus is an intrinsically high-permeability drug, but shows significant site dependence in intestinal permeability. The permeability was found to be highest at jejunum followed by ileum ; colon. Tacrolimus is metabolized in the small intestine, ; the metabolites enter portal blood or lumen.

3. Efflux of 12-hydroxy tacrolimus into intestinal lumen by ABC transporter
   12-HT or M-VI, 12-hydroxy tacrolimus [cytoplasm] + ATP [cytoplasm] + H2O [cytoplasm] → 12-HT or M-VI, 12-hydroxy tacrolimus [extracellular] + ADP [cytoplasm] + H+ [cytoplasm] + Orthophosphate [cytoplasm]
   Note: The metabolites of tacrolimus are better substrates of another active transporter than the parent, thus avoiding inhibition of metabolite efflux by the high concentrations of the parent drug.

4. 14HMDZitr
   1,4-Dihydroxy-midazolam [endoplasmic_reticulum] ⇌ 1,4-Dihydroxy-midazolam [cytoplasm]

5. Efflux of 1,4-Dihydroxy-midazolam into hepatic vein
   1,4-Dihydroxy-midazolam [cytoplasm] ⇌ 1,4-Dihydroxy-midazolam [extracellular]
   Note: No transport protein has been identified. Diffusion reaction added based on physiologic evidence.

6. Glucuronidation of 1-hydroxy ibuprofen, EC 2.4.1.17
   1-hydroxy S-ibuprofen + Uridine-5'-Diphosphate-Glucuronate → 1-hydroxy S-ibuprofen-glucuronide + Uridine Diphosphate  (endoplasmic_reticulum)
   Genes: (UGT1A3) or UGT1A9 or (UGT2B7)
   Note: The results demonstrate that the stereoselectivity in glucuronidation. S-(+)-Ibuprofen was preferentially conjugated. Following oral administration of ibuprofen, approximately 80% of the dose is recovered in urine as the hydroxy ; carboxy metabolites, respectively, as a mixture of conjugated ; unconjugated forms.

7. 1HIBUPGLUitr
   1-hydroxy S-ibuprofen-glucuronide [endoplasmic_reticulum] ⇌ 1-hydroxy S-ibuprofen-glucuronide [cytoplasm]

8. Release of 1-hydroxy S-ibuprofen-glucuronide into hepatic vein
   1-hydroxy S-ibuprofen-glucuronide [cytoplasm] ⇌ 1-hydroxy S-ibuprofen-glucuronide [extracellular]
   Note: In 3 patients with rheumatoid arthritis receiving ibuprofen 600mg  daily for 5 weeks, 44% of the dose was excreted in urine within 24 hours; 8% was excreted as hydroxy buprofen ; 28% as carboxy ibuprofen. In 3 males given an oral dose of ibuprofen 200mg, 25% of the dose was excreted as hydroxy ibuprofen (free ; conjugated), 34% as carboxy ibuprofen (free ; conjugated) ; no unchanged ibuprofen could be detected.

9. 1HIBUP Sitr
   1-hydroxy S-ibuprofen [endoplasmic_reticulum] ⇌ 1-hydroxy S-ibuprofen [cytoplasm]

10. Release of 1-hydroxy-ibuprofen into hepatic vein
   1-hydroxy S-ibuprofen [cytoplasm] ⇌ 1-hydroxy S-ibuprofen [extracellular]
   Note: In 3 patients with rheumatoid arthritis receiving ibuprofen 600mg  daily for 5 weeks, 44% of the dose was excreted in urine within 24 hours; 8% was excreted as hydroxy buprofen ; 28% as carboxy ibuprofen. In 3 males given an oral dose of ibuprofen 200mg, 25% of the dose was excreted as hydroxy ibuprofen (free ; conjugated), 34% as carboxy ibuprofen (free ; conjugated) ; no unchanged ibuprofen could be detected.

11. 1HMDGLUCitr
   1'-OH-midazolam-glucuronide [endoplasmic_reticulum] ⇌ 1'-OH-midazolam-glucuronide [cytoplasm]

12. Uptake of 1-OH-midazolam-glucuronide into hepatocytes
   1'-OH-midazolam-glucuronide [extracellular] ⇌ 1'-OH-midazolam-glucuronide [cytoplasm]
   Note: No transport protein identified, however midazolam has high lipophilicity to diffuse accross biological membranes.

13. 1OHMDZitr
   1'-OH-midazolam [endoplasmic_reticulum] ⇌ 1'-OH-midazolam [cytoplasm]

14. Efflux of 1-OH-midazolam into portal blood
   1'-OH-midazolam [cytoplasm] ⇌ 1'-OH-midazolam [extracellular]
   Note: No transport protein identified, however midazolam has high lipophilicity to diffuse accross biological membranes.

15. Glucuronidation of 2-hydroxy-atorvastatin-acid in hepatocytes, EC 2.4.1.17
   2-hydroxy-atorvastatin-acid / ortho-hydroxy-atorvastatin acid + Uridine-5'-Diphosphate-Glucuronate → 2-hydroxy-atorvastatin-acyl-glucuronide + Uridine Diphosphate  (endoplasmic_reticulum)
   Genes: (UGT1A3) or (UGT1A4)
   Note: biliary route was the major route of atorvastatin ; its metabolites. 1% od orally administered atorvastatin was excreted in urine. Renal route is a minor route of elemination of atorvastatin ; its metabolites. ABCC2 aids in canalicular transport of this drug ; its metabolites.

16. 2HATVACIDGLUCitr
   2-hydroxy-atorvastatin-acyl-glucuronide [endoplasmic_reticulum] ⇌ 2-hydroxy-atorvastatin-acyl-glucuronide [cytoplasm]

17. Efflux of 2-hydroxy-atorvastatin-acyl-glucuronide into bile
   2-hydroxy-atorvastatin-acyl-glucuronide [cytoplasm] + ATP [cytoplasm] + H2O [cytoplasm] → 2-hydroxy-atorvastatin-acyl-glucuronide [extracellular] + ADP [cytoplasm] + H+ [cytoplasm] + Orthophosphate [cytoplasm]
   Genes: (ABCC2) or (ABCB1)
   Note: biliary route was the major route of atorvastatin ; its metabolites. 1% od orally administered atorvastatin was excreted in urine. Renal route is a minor route of elemination of atorvastatin ; its metabolites. ABCC2 aids in canalicular transport of this drug ; its metabolites. Glucuronidated metabolites were found in the bile of t-tube drainage patients.

18. 2HATVACIDitr
   2-hydroxy-atorvastatin-acid / ortho-hydroxy-atorvastatin acid [endoplasmic_reticulum] ⇌ 2-hydroxy-atorvastatin-acid / ortho-hydroxy-atorvastatin acid [cytoplasm]

19. Efflux of 2-hydroxy-atorvastatin-acid into bile
   2-hydroxy-atorvastatin-acid / ortho-hydroxy-atorvastatin acid [cytoplasm] + ATP [cytoplasm] + H2O [cytoplasm] → 2-hydroxy-atorvastatin-acid / ortho-hydroxy-atorvastatin acid [extracellular] + ADP [cytoplasm] + H+ [cytoplasm] + Orthophosphate [cytoplasm]
   Genes: (ABCC2) or (ABCB1)
   Note: biliary route was the major route of atorvastatin ; its metabolites. 1% od orally administered atorvastatin was excreted in urine. Renal route is a minor route of elemination of atorvastatin ; its metabolites. ABCC2 aids in canalicular transport of this drug ; its metabolites.

20. Efflux of 2-hydroxy-atorvastatin-acid into portal blood
   2-hydroxy-atorvastatin-acid / ortho-hydroxy-atorvastatin acid [cytoplasm] ⇌ 2-hydroxy-atorvastatin-acid / ortho-hydroxy-atorvastatin acid [extracellular]
   Note: atorvastatin ; its metabolites are secreted into the portal blood for delivery to liver to undergo further metabolism. The active acid form as well as the open acid forms of its derivates (i.e, ortho & para hydroxy atorvastatin) are potent inhibitors of HMG-CoA reductase in liver. However, the exact transporter involved has not been elucidated. Additionally, the lactone forms are more lypophyllic than the corresponding acid forms ; can peentrate tissues, which is associated with mytotoxic effects.

21. Conversion of 2-hydroxy-atorvastatin-acid to its lactone form in hepatocytes
   2-hydroxy-atorvastatin-acid / ortho-hydroxy-atorvastatin acid + ATP → 2-hydroxy-atorvastatin-lactone / ortho-hydroxy-atorvastatin lactone + AMP + Diphosphate  (cytoplasm)
   Note: interconversion of lactone ; acid forms of atorvastatin.

22. Conversion of 2-hydroxy-atorvastatin-lactone to its acid form in hepatocytes, EC 3.1.1.2
   2-hydroxy-atorvastatin-lactone / ortho-hydroxy-atorvastatin lactone + H2O → 2-hydroxy-atorvastatin-acid / ortho-hydroxy-atorvastatin acid + H+  (cytoplasm)
   Genes: PON3
   Note: interconversion of lactone ; acid forms of atorvastatin.

23. Efflux of 2-hydroxy-atorvastatin-lactone into bile
   2-hydroxy-atorvastatin-lactone / ortho-hydroxy-atorvastatin lactone [cytoplasm] + ATP [cytoplasm] + H2O [cytoplasm] → 2-hydroxy-atorvastatin-lactone / ortho-hydroxy-atorvastatin lactone [extracellular] + ADP [cytoplasm] + H+ [cytoplasm] + Orthophosphate [cytoplasm]
   Genes: (ABCC2) or (ABCB1)
   Note: biliary route was the major route of atorvastatin ; its metabolites. 1% od orally administered atorvastatin was excreted in urine. Renal route is a minor route of elemination of atorvastatin ; its metabolites. ABCC2 aids in canalicular transport of this drug ; its metabolites.

24. Efflux of 2-hydroxy-atorvastatin-lactone into portal blood
   2-hydroxy-atorvastatin-lactone / ortho-hydroxy-atorvastatin lactone [cytoplasm] ⇌ 2-hydroxy-atorvastatin-lactone / ortho-hydroxy-atorvastatin lactone [extracellular]
   Note: atorvastatin ; its metabolites are secreted into the portal blood for delivery to liver to undergo further metabolism. The active acid form as well as the open acid forms of its derivates (i.e, ortho & para hydroxy atorvastatin) are potent inhibitors of HMG-CoA reductase in liver. However, the exact transporter involved has not been elucidated. Additionally, the lactone forms are more lypophyllic than the corresponding acid forms ; can peentrate tissues, which is associated with mytotoxic effects.

25. Glucuronidation of 2-hydroxy-atorvastatin-lactone in hepatocytes, EC 2.4.1.17
   2-hydroxy-atorvastatin-lactone / ortho-hydroxy-atorvastatin lactone + Uridine-5'-Diphosphate-Glucuronate → 2-hydroxy-atorvastatin-lactone-glucuronide + H+ + Uridine Diphosphate  (endoplasmic_reticulum)
   Genes: (UGT1A3) or (UGT1A4)
   Note: biliary route was the major route of atorvastatin ; its metabolites. 1% od orally administered atorvastatin was excreted in urine. Renal route is a minor route of elemination of atorvastatin ; its metabolites. ABCC2 aids in canalicular transport of this drug ; its metabolites. One proton added to product side for element ; charge balance.

26. 2HATVLACGLUCitr
   2-hydroxy-atorvastatin-lactone-glucuronide [endoplasmic_reticulum] ⇌ 2-hydroxy-atorvastatin-lactone-glucuronide [cytoplasm]

27. Efflux of 2-hydroxy-atorvastatin-lactone-glucuronide into bile
   2-hydroxy-atorvastatin-lactone-glucuronide [cytoplasm] + ATP [cytoplasm] + H2O [cytoplasm] → 2-hydroxy-atorvastatin-lactone-glucuronide [extracellular] + ADP [cytoplasm] + H+ [cytoplasm] + Orthophosphate [cytoplasm]
   Genes: (ABCC2) or (ABCB1)
   Note: biliary route was the major route of atorvastatin ; its metabolites. 1% od orally administered atorvastatin was excreted in urine. Renal route is a minor route of elemination of atorvastatin ; its metabolites. ABCC2 aids in canalicular transport of this drug ; its metabolites. Glucuronidated metabolites were found in the bile of t-tube drainage patients.

28. 2HIBUP Ritr
   2-hydroxy-R-ibuprofen [endoplasmic_reticulum] ⇌ 2-hydroxy-R-ibuprofen [cytoplasm]

29. Release of R-2-hydroxy-ibuprofen into hepatic vein
   2-hydroxy-R-ibuprofen [cytoplasm] ⇌ 2-hydroxy-R-ibuprofen [extracellular]
   Note: In 3 patients with rheumatoid arthritis receiving ibuprofen 600mg  daily for 5 weeks, 44% of the dose was excreted in urine within 24 hours; 8% was excreted as hydroxy buprofen ; 28% as carboxy ibuprofen. In 3 males given an oral dose of ibuprofen 200mg, 25% of the dose was excreted as hydroxy ibuprofen (free ; conjugated), 34% as carboxy ibuprofen (free ; conjugated) ; no unchanged ibuprofen could be detected.

30. Glucuronidation of S-2-hydroxy ibuprofen, EC 2.4.1.17
   2-hydroxy-S-ibuprofen + Uridine-5'-Diphosphate-Glucuronate → 2-hydroxy S-ibuprofen-glucuronide + Uridine Diphosphate  (endoplasmic_reticulum)
   Genes: (UGT1A3) or UGT1A9 or (UGT2B7)
   Note: The results demonstrate that the stereoselectivity in glucuronidation. S-(+)-Ibuprofen was preferentially conjugated. Following oral administration of ibuprofen, approximately 80% of the dose is recovered in urine as the hydroxy ; carboxy metabolites, respectively, as a mixture of conjugated ; unconjugated forms.

31. 2HIBUPGLUC Sitr
   2-hydroxy S-ibuprofen-glucuronide [endoplasmic_reticulum] ⇌ 2-hydroxy S-ibuprofen-glucuronide [cytoplasm]

32. Release of 2-hydroxy S-ibuprofen-glucuronide into hepatic vein
   2-hydroxy S-ibuprofen-glucuronide [cytoplasm] ⇌ 2-hydroxy S-ibuprofen-glucuronide [extracellular]
   Note: In 3 patients with rheumatoid arthritis receiving ibuprofen 600mg  daily for 5 weeks, 44% of the dose was excreted in urine within 24 hours; 8% was excreted as hydroxy buprofen ; 28% as carboxy ibuprofen. In 3 males given an oral dose of ibuprofen 200mg, 25% of the dose was excreted as hydroxy ibuprofen (free ; conjugated), 34% as carboxy ibuprofen (free ; conjugated) ; no unchanged ibuprofen could be detected.

33. 2HIBUP Sitr
   2-hydroxy-S-ibuprofen [endoplasmic_reticulum] ⇌ 2-hydroxy-S-ibuprofen [cytoplasm]

34. Release of S-2-hydroxy-ibuprofen into hepatic vein
   2-hydroxy-S-ibuprofen [cytoplasm] ⇌ 2-hydroxy-S-ibuprofen [extracellular]
   Note: In 3 patients with rheumatoid arthritis receiving ibuprofen 600mg  daily for 5 weeks, 44% of the dose was excreted in urine within 24 hours; 8% was excreted as hydroxy buprofen ; 28% as carboxy ibuprofen. In 3 males given an oral dose of ibuprofen 200mg, 25% of the dose was excreted as hydroxy ibuprofen (free ; conjugated), 34% as carboxy ibuprofen (free ; conjugated) ; no unchanged ibuprofen could be detected.

35. 35DHPVSitr
   3'-alpha,5'beta-dihydroxy-pravastatin / 3'-alpha5'beta6'beta-trihydroxy pravastatin [endoplasmic_reticulum] ⇌ 3'-alpha,5'beta-dihydroxy-pravastatin / 3'-alpha5'beta6'beta-trihydroxy pravastatin [cytoplasm]

36. 3-alpha-5-beta-dihydroxy pravastatin exit into portal blood
   3'-alpha,5'beta-dihydroxy-pravastatin / 3'-alpha5'beta6'beta-trihydroxy pravastatin [cytoplasm] ⇌ 3'-alpha,5'beta-dihydroxy-pravastatin / 3'-alpha5'beta6'beta-trihydroxy pravastatin [extracellular]
   Note: transporter not identified, based on physiological evidence

37. 35DSMVitr
   3',5'-dihydrodiol-simvastatin-lactone form [endoplasmic_reticulum] ⇌ 3',5'-dihydrodiol-simvastatin-lactone form [cytoplasm]

38. Efflux of 3,5-dihydrodiol-simvastatin-lactone form into bile
   3',5'-dihydrodiol-simvastatin-lactone form [cytoplasm] + ATP [cytoplasm] + H2O [cytoplasm] → 3',5'-dihydrodiol-simvastatin-lactone form [extracellular] + ADP [cytoplasm] + H+ [cytoplasm] + Orthophosphate [cytoplasm]
   Evidence: PMID 15497697
   Note: Canalicular excretion of biliary constituents is the rate-limiting step of bile formation since biliary constituents are excreted against high concentration gradients into bile. ABC transporters on the canalicular membrane (facing bile) export drugs into the bile. Overlapping substrate specificities between the uptake transporters (OATP family) ; efflux transporters (MRP family) make the vectorial transport of organic anions highly efficient. Similar transport systems also are present in the intestine, renal tubules, ; endothelial cells of the brain capillaries. Further, ABCB1 has been shown t

39. 3HIBUP Ritr
   3-hydroxy R-ibuprofen [endoplasmic_reticulum] ⇌ 3-hydroxy R-ibuprofen [cytoplasm]

40. Release of R-3-hydroxy-ibuprofen into hepatic vein
   3-hydroxy R-ibuprofen [cytoplasm] ⇌ 3-hydroxy R-ibuprofen [extracellular]
   Note: In 3 patients with rheumatoid arthritis receiving ibuprofen 600mg  daily for 5 weeks, 44% of the dose was excreted in urine within 24 hours; 8% was excreted as hydroxy buprofen ; 28% as carboxy ibuprofen. In 3 males given an oral dose of ibuprofen 200mg, 25% of the dose was excreted as hydroxy ibuprofen (free ; conjugated), 34% as carboxy ibuprofen (free ; conjugated) ; no unchanged ibuprofen could be detected.

41. Glucuronidation of S-3-hydroxy ibuprofen, EC 2.4.1.17
   3-hydroxy S-ibuprofen + Uridine-5'-Diphosphate-Glucuronate → 3-hydroxy S-ibuprofen-glucuronide + Uridine Diphosphate  (endoplasmic_reticulum)
   Genes: (UGT1A3) or UGT1A9 or (UGT2B7)
   Note: The results demonstrate that the stereoselectivity in glucuronidation. S-(+)-Ibuprofen was preferentially conjugated. Following oral administration of ibuprofen, approximately 80% of the dose is recovered in urine as the hydroxy ; carboxy metabolites, respectively, as a mixture of conjugated ; unconjugated forms.

42. 3HIBUPGLUC Sitr
   3-hydroxy S-ibuprofen-glucuronide [endoplasmic_reticulum] ⇌ 3-hydroxy S-ibuprofen-glucuronide [cytoplasm]

43. Release of 3-hydroxy S-ibuprofen-glucuronide into hepatic vein
   3-hydroxy S-ibuprofen-glucuronide [cytoplasm] ⇌ 3-hydroxy S-ibuprofen-glucuronide [extracellular]
   Note: In 3 patients with rheumatoid arthritis receiving ibuprofen 600mg  daily for 5 weeks, 44% of the dose was excreted in urine within 24 hours; 8% was excreted as hydroxy buprofen ; 28% as carboxy ibuprofen. In 3 males given an oral dose of ibuprofen 200mg, 25% of the dose was excreted as hydroxy ibuprofen (free ; conjugated), 34% as carboxy ibuprofen (free ; conjugated) ; no unchanged ibuprofen could be detected.

44. 3HIBUP Sitr
   3-hydroxy S-ibuprofen [endoplasmic_reticulum] ⇌ 3-hydroxy S-ibuprofen [cytoplasm]

45. Release of S-3-hydroxy-ibuprofen into hepatic vein
   3-hydroxy S-ibuprofen [cytoplasm] ⇌ 3-hydroxy S-ibuprofen [extracellular]
   Note: In 3 patients with rheumatoid arthritis receiving ibuprofen 600mg  daily for 5 weeks, 44% of the dose was excreted in urine within 24 hours; 8% was excreted as hydroxy buprofen ; 28% as carboxy ibuprofen. In 3 males given an oral dose of ibuprofen 200mg, 25% of the dose was excreted as hydroxy ibuprofen (free ; conjugated), 34% as carboxy ibuprofen (free ; conjugated) ; no unchanged ibuprofen could be detected.

46. 3HLVSTitr
   3''-hydroxy-lovastatin lactone form [endoplasmic_reticulum] ⇌ 3''-hydroxy-lovastatin lactone form [cytoplasm]

47. Conversion of 3-hydroxy-lovastatin lactone to acid form, EC 3.1.1.2
   3''-hydroxy-lovastatin lactone form + H2O → 3''-hydroxy-lovastatin acid form + H+  (cytoplasm)
   Genes: PON3
   Note: liver microsomes prepared from rats, mice, ; humans catalyze the biotransformation of lovastatin to form 6beta-hydroxy, 6-exomethylene, ; 3-hydroxy products. The hydroxy acid forms of these metabolites are also inhibitors of HMG-CoA reductase.

48. Release of 3-hydroxy-lovastatin acid form into bile
   3''-hydroxy-lovastatin acid form [cytoplasm] + ATP [cytoplasm] + H2O [cytoplasm] → 3''-hydroxy-lovastatin acid form [extracellular] + ADP [cytoplasm] + H+ [cytoplasm] + Orthophosphate [cytoplasm]
   Note: added for modeling purpose, this compound has not been detected yet. But this is formed in the human liver, may be excreted in trace amounts that could not be detected.

49. 3HPVSCOAitm
   3'-S-hydroxy-pravastatin-CoA [mitochondrion] ⇌ 3'-S-hydroxy-pravastatin-CoA [cytoplasm]

50. 3HPVSCOAitx
   3'-S-hydroxy-pravastatin-CoA [cytoplasm] ⇌ 3'-S-hydroxy-pravastatin-CoA [peroxisome]

51. Beta oxidation of 3-S-hydroxy-pravastatin-CoA to tetranor-CoA in hepatocytes, peroxisomes, EC 1.3.3.6, 4.2.1.17, 1.1.1.35, 2.3.1.16
   3'-S-hydroxy-pravastatin-CoA + 2 CoA + 2 H2O + 2 NAD+ + Oxygen → 3'-S-hydroxy-pravastatin-tetranor-CoA + 2 Acetyl Coenzyme A + 2 Hydrogen Peroxide + 2 H+ + 2 NADH  (peroxisome)
   Genes: (ACOX1) or EHHADH or HSD17B4 or (ACAA1)
   Note: 2 cycles of beta oxidation pravastatin metabolite in peroxisomes. Since, exact enzyme not identified, both peroxisomal & mitochondrial reactions has been included.

52. 3HPVSTETCOAitx
   3'-S-hydroxy-pravastatin-tetranor-CoA [peroxisome] ⇌ 3'-S-hydroxy-pravastatin-tetranor-CoA [cytoplasm]

53. 3HPVSTETCOAitm
   3'-S-hydroxy-pravastatin-tetranor-CoA [mitochondrion] ⇌ 3'-S-hydroxy-pravastatin-tetranor-CoA [cytoplasm]

54. 3HPVSTEThc
   3'-S-hydroxy-pravastatin-tetranor-CoA + H2O → 3'-S-hydroxy-pravastatin-tetranor + CoA + H+  (cytoplasm)

55. Efflux of 3-S-hydroxy-pravastatin-tetranor into bile
   3'-S-hydroxy-pravastatin-tetranor [cytoplasm] + ATP [cytoplasm] + H2O [cytoplasm] → 3'-S-hydroxy-pravastatin-tetranor [extracellular] + ADP [cytoplasm] + H+ [cytoplasm] + Orthophosphate [cytoplasm]
   Genes: (ABCC2) or ABCG2 or (ABCB11)
   Note: in contrast to the transporters for exit into hepatic vein not being identified, biliary transporters has been characterized. MRP2, BCRP & BSEP are involved in pravastatin & its metabolites transport into bile.

56. Exit of 3-S-hydroxy-pravastatin-tetranor into hepatic vein
   3'-S-hydroxy-pravastatin-tetranor [cytoplasm] ⇌ 3'-S-hydroxy-pravastatin-tetranor [extracellular]
   Note: 12 different pravastatin metabolites has been detected in urine in case of humans, after oral administration of pravastatin. However, for this statin, both urine ; biliary excretion exists. Additionally, pravastatin undergoes extensive enterohepatic circulation, when exit is through biliary route.

57. Beta oxidation of 3-S-hydroxy-pravastatin-CoA to tatranor-CoA derivative in hepatocytes, mitochondria, EC 1.3.99.-, 4.2.1.17, 1.1.1.211, 2.3.1.16
   3'-S-hydroxy-pravastatin-CoA + 2 CoA + 2 FAD + 2 H2O + 2 NAD+ → 3'-S-hydroxy-pravastatin-tetranor-CoA + 2 Acetyl Coenzyme A + 2 FADH2 + 2 H+ + 2 NADH + Oxygen  (mitochondrion)
   Genes: (ACADVL) or HADHA or (HADHB)
   Note: 3 cycles of beta oxidation pravastatin metabolite in peroxisomes. Since, exact enzyme not identified, both peroxisomal & mitochondrial reactions has been included. Oxygen added to product side for element balancing.

58. 3HSMVitr
   3'-hydroxy-simvastatin-lactone form [endoplasmic_reticulum] ⇌ 3'-hydroxy-simvastatin-lactone form [cytoplasm]

59. Conversion of 3-hydroxy simvastatin lactone to acid form, EC 3.1.1.2
   3'-hydroxy-simvastatin-lactone form + H2O → 3'-hydroxy-simvastatin-acid form + H+  (cytoplasm)
   Genes: PON3
   Note: this acid form of simvastatin has no inhibitory action on HMG-CoA reductase, but found in biliary secretion.

60. Efflux of 3-hydroxy-simvastatin-acid form into bile
   3'-hydroxy-simvastatin-acid form [cytoplasm] + ATP [cytoplasm] + H2O [cytoplasm] → 3'-hydroxy-simvastatin-acid form [extracellular] + ADP [cytoplasm] + H+ [cytoplasm] + Orthophosphate [cytoplasm]
   Evidence: PMID 15497697
   Note: Canalicular excretion of biliary constituents is the rate-limiting step of bile formation since biliary constituents are excreted against high concentration gradients into bile. ABC transporters on the canalicular membrane (facing bile) export drugs into the bile. Overlapping substrate specificities between the uptake transporters (OATP family) ; efflux transporters (MRP family) make the vectorial transport of organic anions highly efficient. Similar transport systems also are present in the intestine, renal tubules, ; endothelial cells of the brain capillaries. Further, ABCB1 has been shown t

61. 3ISPVSitr
   3-alpha-iso-pravastatin [endoplasmic_reticulum] ⇌ 3-alpha-iso-pravastatin [cytoplasm]

62. Efflux of 3-alpha-iso-pravastatin into bile
   3-alpha-iso-pravastatin [cytoplasm] + ATP [cytoplasm] + H2O [cytoplasm] → 3-alpha-iso-pravastatin [extracellular] + ADP [cytoplasm] + H+ [cytoplasm] + Orthophosphate [cytoplasm]
   Genes: (ABCC2) or ABCG2 or (ABCB11)
   Note: in contrast to the transporters for exit into hepatic vein not being identified, biliary transporters has been characterized. MRP2, BCRP & BSEP are involved in pravastatin & its metabolites transport into bile.

63. 3-alpha-iso-pravastatin exit into portal blood
   3-alpha-iso-pravastatin [cytoplasm] ⇌ 3-alpha-iso-pravastatin [extracellular]
   Note: transporter not identified, based on physiological evidence

64. 3OHACMPitr
   3-hydroxy-acetaminophen [cytoplasm] ⇌ 3-hydroxy-acetaminophen [endoplasmic_reticulum]

65. Efflux of 3-OH-acetaminophen into hepatic vein
   3-hydroxy-acetaminophen [cytoplasm] + ATP [cytoplasm] + H2O [cytoplasm] → 3-hydroxy-acetaminophen [extracellular] + ADP [cytoplasm] + H+ [cytoplasm] + Orthophosphate [cytoplasm]
   Note: The urinary metabolites after a therapeutic dose of paracetamol were identified as free paracetamol, paracetamol sulphate, 3-hydroxy-paracetamol-3-sulphate, 3-methoxy-paracetamol sulphate, paracetamol glucuronide, 3-methoxy-paracetamol glucuronide, paracetamol 3-cysteine conjugate ; paracetamol 3-mercapturate.

66. 4HATVACIDitr
   4-hydroxy-atorvastatin-acid / para-hydroxy-atorvastatin acid [endoplasmic_reticulum] ⇌ 4-hydroxy-atorvastatin-acid / para-hydroxy-atorvastatin acid [cytoplasm]

67. Efflux of 4-hydroxy-atorvastatin-acid into bile
   4-hydroxy-atorvastatin-acid / para-hydroxy-atorvastatin acid [cytoplasm] + ATP [cytoplasm] + H2O [cytoplasm] → 4-hydroxy-atorvastatin-acid / para-hydroxy-atorvastatin acid [extracellular] + ADP [cytoplasm] + H+ [cytoplasm] + Orthophosphate [cytoplasm]
   Genes: (ABCC2) or (ABCB1)
   Note: biliary route was the major route of atorvastatin ; its metabolites. 1% od orally administered atorvastatin was excreted in urine. Renal route is a minor route of elemination of atorvastatin ; its metabolites. ABCC2 aids in canalicular transport of this drug ; its metabolites.

68. Efflux of 4-hydroxy-atorvastatin-acid into portal blood
   4-hydroxy-atorvastatin-acid / para-hydroxy-atorvastatin acid [cytoplasm] ⇌ 4-hydroxy-atorvastatin-acid / para-hydroxy-atorvastatin acid [extracellular]
   Note: atorvastatin ; its metabolites are secreted into the portal blood for delivery to liver to undergo further metabolism. The active acid form as well as the open acid forms of its derivates (i.e, ortho & para hydroxy atorvastatin) are potent inhibitors of HMG-CoA reductase in liver. However, the exact transporter involved has not been elucidated. Additionally, the lactone forms are more lypophyllic than the corresponding acid forms ; can peentrate tissues, which is associated with mytotoxic effects.

69. Conversion of 4-hydroxy-atorvastatin-lactone to its acid form in hepatocytes
   4-hydroxy-atorvastatin-acid / para-hydroxy-atorvastatin acid + ATP → 4-hydroxy-atorvastatin-lactone / para-hydroxy-atorvastatin lactone + AMP + Diphosphate  (cytoplasm)
   Note: interconversion of lactone ; acid forms of atorvastatin.

70. Conversion of 4-hydroxy-atorvastatin-lactone to its acid form in hepatocytes, EC 3.1.1.2
   4-hydroxy-atorvastatin-lactone / para-hydroxy-atorvastatin lactone + H2O → 4-hydroxy-atorvastatin-acid / para-hydroxy-atorvastatin acid + H+  (cytoplasm)
   Genes: PON3
   Note: interconversion of lactone ; acid forms of atorvastatin.

71. 4HATVLACitr
   4-hydroxy-atorvastatin-lactone / para-hydroxy-atorvastatin lactone [endoplasmic_reticulum] ⇌ 4-hydroxy-atorvastatin-lactone / para-hydroxy-atorvastatin lactone [cytoplasm]

72. Efflux of 4-hydroxy-atorvastatin-lactone into bile
   4-hydroxy-atorvastatin-lactone / para-hydroxy-atorvastatin lactone [cytoplasm] + ATP [cytoplasm] + H2O [cytoplasm] → 4-hydroxy-atorvastatin-lactone / para-hydroxy-atorvastatin lactone [extracellular] + ADP [cytoplasm] + H+ [cytoplasm] + Orthophosphate [cytoplasm]
   Genes: (ABCC2) or (ABCB1)
   Note: biliary route was the major route of atorvastatin ; its metabolites. 1% od orally administered atorvastatin was excreted in urine. Renal route is a minor route of elemination of atorvastatin ; its metabolites. ABCC2 aids in canalicular transport of this drug ; its metabolites.

73. Efflux of 4-hydroxy-atorvastatin-lactone into portal blood
   4-hydroxy-atorvastatin-lactone / para-hydroxy-atorvastatin lactone [cytoplasm] ⇌ 4-hydroxy-atorvastatin-lactone / para-hydroxy-atorvastatin lactone [extracellular]
   Note: atorvastatin ; its metabolites are secreted into the portal blood for delivery to liver to undergo further metabolism. The active acid form as well as the open acid forms of its derivates (i.e, ortho & para hydroxy atorvastatin) are potent inhibitors of HMG-CoA reductase in liver. However, the exact transporter involved has not been elucidated. Additionally, the lactone forms are more lypophyllic than the corresponding acid forms ; can peentrate tissues, which is associated with mytotoxic effects.

74. 4HMDGLUCitr
   4-OH-midazolam-glucuronide [endoplasmic_reticulum] ⇌ 4-OH-midazolam-glucuronide [cytoplasm]

75. Efflux of 4-OH-midazolam-glucuronide into hepatic vein
   4-OH-midazolam-glucuronide [cytoplasm] ⇌ 4-OH-midazolam-glucuronide [extracellular]
   Note: No transport protein has been identified. Diffusion reaction added based on physiologic evidence.

76. 4OHMDZitr
   4-OH-midazolam [endoplasmic_reticulum] ⇌ 4-OH-midazolam [cytoplasm]

77. Efflux of 4-OH-midazolam into hepatic vein
   4-OH-midazolam [cytoplasm] ⇌ 4-OH-midazolam [extracellular]
   Note: No transport protein has been identified. Diffusion reaction added based on physiologic evidence.

78. 56DHPVSitr
   3-keto-5,6,-dihydroxy-pravastatin [endoplasmic_reticulum] ⇌ 3-keto-5,6,-dihydroxy-pravastatin [cytoplasm]

79. Efflux of 3-keto-5,6,-dihydroxy-pravastatin into bile
   3-keto-5,6,-dihydroxy-pravastatin [cytoplasm] + ATP [cytoplasm] + H2O [cytoplasm] → 3-keto-5,6,-dihydroxy-pravastatin [extracellular] + ADP [cytoplasm] + H+ [cytoplasm] + Orthophosphate [cytoplasm]
   Genes: (ABCC2) or ABCG2 or (ABCB11)
   Note: in contrast to the transporters for exit into hepatic vein not being identified, biliary transporters has been characterized. MRP2, BCRP & BSEP are involved in pravastatin & its metabolites transport into bile.

80. Exit of 3-keto-5,6,-dihydroxy-pravastatin into hepatic vein
   3-keto-5,6,-dihydroxy-pravastatin [cytoplasm] ⇌ 3-keto-5,6,-dihydroxy-pravastatin [extracellular]
   Note: 12 different pravastatin metabolites has been detected in urine in case of humans, after oral administration of pravastatin. However, for this statin, both urine ; biliary excretion exists. Additionally, pravastatin undergoes extensive enterohepatic circulation, when exit is through biliary route.

81. 56EPPVSitr
   5,6-epoxy-3-alpha-iso-pravastatin [endoplasmic_reticulum] ⇌ 5,6-epoxy-3-alpha-iso-pravastatin [cytoplasm]

82. Efflux of 5,6-epoxy-3-alpha-iso-pravastatin into bile
   5,6-epoxy-3-alpha-iso-pravastatin [cytoplasm] + ATP [cytoplasm] + H2O [cytoplasm] → 5,6-epoxy-3-alpha-iso-pravastatin [extracellular] + ADP [cytoplasm] + H+ [cytoplasm] + Orthophosphate [cytoplasm]
   Genes: (ABCC2) or ABCG2 or (ABCB11)
   Note: in contrast to the transporters for exit into hepatic vein not being identified, biliary transporters has been characterized. MRP2, BCRP & BSEP are involved in pravastatin & its metabolites transport into bile.

83. Exit of 5,6-epoxy-3-alpha-iso-pravastatin into hepatic vein
   5,6-epoxy-3-alpha-iso-pravastatin [cytoplasm] ⇌ 5,6-epoxy-3-alpha-iso-pravastatin [extracellular]
   Note: 12 different pravastatin metabolites has been detected in urine in case of humans, after oral administration of pravastatin. However, for this statin, both urine ; biliary excretion exists. Additionally, pravastatin undergoes extensive enterohepatic circulation, when exit is through biliary route.

84. Glucuronidation of 5-hydroxy-fluvastatin
   5-hydroxy-fluvastatin + Uridine-5'-Diphosphate-Glucuronate → 5-hydroxy-fluvastatin-glucuronide + H+ + Uridine Diphosphate  (endoplasmic_reticulum)
   Note: glucuronidated derivatives of 5-OH-fluvastatin, 6-OH-fluvastatin, & des-isopropyl-dihydro-fluvastatin-tetranor detected in plasma. One proton added to the product side for element & charge balancing.

85. 5OHFVSGLUitr
   5-hydroxy-fluvastatin-glucuronide [cytoplasm] ⇌ 5-hydroxy-fluvastatin-glucuronide [endoplasmic_reticulum]

86. Exit of 5-hydroxy-fluvastatin-glucuronide into hepatic vein for excretion in urine
   5-hydroxy-fluvastatin-glucuronide [cytoplasm] ⇌ 5-hydroxy-fluvastatin-glucuronide [extracellular]
   Note: Minor amounts of the conjugates of 5- ; 6-hydroxy-fluvastatin as well as the 4,5pentanoic acid derivative, the threo-isomer ; the trans-lactone of fluvastatin were detected in plasma.

87. 5OHFVSitr
   5-hydroxy-fluvastatin [endoplasmic_reticulum] ⇌ 5-hydroxy-fluvastatin [cytoplasm]

88. Efflux of 5-hydroxy-fluvastatin into bile for excretion into faeces
   5-hydroxy-fluvastatin [cytoplasm] + ATP [cytoplasm] + H2O [cytoplasm] → 5-hydroxy-fluvastatin [extracellular] + ADP [cytoplasm] + H+ [cytoplasm] + Orthophosphate [cytoplasm]
   Note: exact ABC transporter not known, but active transport is involved. Biliary transport system involves ATP dependant transporters. Fluvastatin ; its major metabolites are eliminated  primarily via the bile ; recovered in the faeces, with 92  10% of a 10mg oral radiolabelled fluvastatin dose being excreted in the faeces ; 4.9  1.6% in the urine. The predominant metabolites detected in the faeces after single ; multiple oral doses were 5-hydroxy-fluvastatin, 6-hydroxy-fluvastatin ; des-isopropyl-fluvastatin.

89. Glucuronidation of 6-beta-OH-gliclazide-glucuronide in hepatocytes
   6-beta-OH-gliclazide + Uridine-5'-Diphosphate-Glucuronate → 6-beta-OH-gliclazide-glucuronide + H+ + Uridine Diphosphate  (endoplasmic_reticulum)
   Note: Urinary metabolites consisted of conjugated metabolites of MH1 (6-beta) ; MH2 (7-beta) hydroxides of gliclazide, conjugated with glucuronide. These accounted to 3.2% ; 3% of the oral dose administered. One proton added to prodcut side for element & charge balance.

90. 6BHGLZGLCitr
   6-beta-OH-gliclazide-glucuronide [endoplasmic_reticulum] ⇌ 6-beta-OH-gliclazide-glucuronide [cytoplasm]

91. Excretion of 6-beta-OH-gliclazide-glucuronide into bile
   6-beta-OH-gliclazide-glucuronide [cytoplasm] + ATP [cytoplasm] + H2O [cytoplasm] → 6-beta-OH-gliclazide-glucuronide [extracellular] + ADP [cytoplasm] + H+ [cytoplasm] + Orthophosphate [cytoplasm]
   Note: Gliclazide is extensively metabolized by the liver; its metabolites are excreted in both urine (60-70%) ; feces (10-20%). Gliclazide undergoes extensive hepatic metabolic biotransformation to give seven inactive metabolites. These metabolites are excreted in urine ; feces.

92. Excretion of 6-beta-OH-gliclazide-glucuronide into hepatic vein
   6-beta-OH-gliclazide-glucuronide [cytoplasm] ⇌ 6-beta-OH-gliclazide-glucuronide [extracellular]
   Note: Major metabolites identified in urine for gliclazide: methyl-OH-gliclazide, ; carboxy-gliclazide (30%), 6-beta-OH gliclazide (11%), 7-alpha, ; beta-OH-gliclazide represents 1% ; 3% respectively, 6-alpha-OH-gliclazide & 4-beta-OH-gliclazide accounted to 2%, dehydro-gliclazide was a minor metabolite.

93. 6BHGLZitr
   6-beta-OH-gliclazide [endoplasmic_reticulum] ⇌ 6-beta-OH-gliclazide [cytoplasm]

94. Excretion of 6-beta-OH-gliclazide into bile
   6-beta-OH-gliclazide [cytoplasm] + ATP [cytoplasm] + H2O [cytoplasm] → 6-beta-OH-gliclazide [extracellular] + ADP [cytoplasm] + H+ [cytoplasm] + Orthophosphate [cytoplasm]
   Note: Gliclazide is extensively metabolized by the liver; its metabolites are excreted in both urine (60-70%) ; feces (10-20%). Gliclazide undergoes extensive hepatic metabolic biotransformation to give seven inactive metabolites. These metabolites are excreted in urine ; feces.

95. Excretion of 6-beta-OH-gliclazide into hepatic vein
   6-beta-OH-gliclazide [cytoplasm] ⇌ 6-beta-OH-gliclazide [extracellular]
   Note: Major metabolites identified in urine for gliclazide: methyl-OH-gliclazide, ; carboxy-gliclazide (30%), 6-beta-OH gliclazide (11%), 7-alpha, ; beta-OH-gliclazide represents 1% ; 3% respectively, 6-alpha-OH-gliclazide & 4-beta-OH-gliclazide accounted to 2%, dehydro-gliclazide was a minor metabolite.

96. Conversion of 6-beta-carboxy simvastatin lactone to acid form, EC 3.1.1.2
   6'-beta-carboxy-simvastatin-lactone form + H2O → 6'-beta-carboxy-simvastatin-acid form + H+  (cytoplasm)
   Genes: PON3
   Note: 6-beta-carboxy simvastatin acid has 40% inhibitory action as simvastatin acid for HMG-CoA reductase. Also found in biliary excretion.

97. Efflux of 6-beta-carboxy-simvastatin-acid form into bile
   6'-beta-carboxy-simvastatin-acid form [cytoplasm] + ATP [cytoplasm] + H2O [cytoplasm] → 6'-beta-carboxy-simvastatin-acid form [extracellular] + ADP [cytoplasm] + H+ [cytoplasm] + Orthophosphate [cytoplasm]
   Evidence: PMID 15497697
   Note: Canalicular excretion of biliary constituents is the rate-limiting step of bile formation since biliary constituents are excreted against high concentration gradients into bile. ABC transporters on the canalicular membrane (facing bile) export drugs into the bile. Overlapping substrate specificities between the uptake transporters (OATP family) ; efflux transporters (MRP family) make the vectorial transport of organic anions highly efficient. Similar transport systems also are present in the intestine, renal tubules, ; endothelial cells of the brain capillaries. Further, ABCB1 has been shown t

98. 6CSMVitr
   6'-beta-carboxy-simvastatin-lactone form [cytoplasm] ⇌ 6'-beta-carboxy-simvastatin-lactone form [endoplasmic_reticulum]

99. 6HLVSTACIDitr
   6'-beta-hydroxy-lovastatin-acid form [endoplasmic_reticulum] ⇌ 6'-beta-hydroxy-lovastatin-acid form [cytoplasm]

100. Acid catalyzed rearrangement of 6-beta-hydroxy-lovastatin-acid form
   6'-beta-hydroxy-lovastatin-acid form → 3'-hydroxy-iso-delta-4',5'-hydroxy acid form of lovastatin  (cytoplasm)
   Note: The principal route of cytochrome P-450 metabolism in rodents, dog, ; human was hydroxylation at the 6-position. The resulting bioactive 6-hydroxy metabolite, an allylic tertiary carbinol, has been shown to be extremely unstable, undergoing a rapid acid-catalyzed rearrangement to its more stable but inactive 3-hydroxy-iso-i45-isomer.

Subsystem: Drug metabolism